Galactose metabolism in an organism or community that the file does not name
Subsystem of cleanWorkspace (franciscozorrilla/Chalmers-iGEM2018), a genome-scale metabolic model of an organism or community that the file does not name. It holds 13 reactions.

1. HMR_4303, EC 3.2.1.10, 3.2.1.20, 3.2.1.48
   water + sucrose -> fructose + glucose  (system)

2. HMR_7674, EC 2.4.1.22
   glucose + UDP-galactose -> lactose + UDP  (system)

3. HMR_4415, EC 3.2.1.23, 3.2.1.108
   water + lactose -> galactose + glucose  (system)

4. HMR_4130, EC 2.7.1.6
   ATP + galactose -> ADP + alpha-D-galactose-1-phosphate  (system)

5. HMR_4131, EC 2.7.7.12
   glucose-1-phosphate + UDP-galactose <-> alpha-D-galactose-1-phosphate + UDP-glucose  (system)

6. HMR_8767, EC 2.7.7.12
   alpha-D-galactose-1-phosphate + UTP -> PPi + UDP-galactose  (system)

7. HMR_4128, EC 5.1.3.2
   UDP-galactose <-> UDP-glucose  (system)

8. HMR_4132, EC 2.7.7.12
   galactose-1-phosphate + UDP-glucose -> glucose-1-phosphate + UDP-galactose  (system)

9. HMR_3944, EC 2.7.7.9
   glucose-1-phosphate + UTP -> PPi + UDP-glucose  (system)

10. HMR_4414, EC 2.7.1.6
   ATP + galactose -> ADP + galactose-1-phosphate  (system)

11. HMR_4416, EC 3.2.1.22, 3.2.1.23
   galactosylglycerol + water -> galactose + glycerol  (system)

12. Ketohexokinase (HMR_8761), EC 2.7.1.3
   ATP + D-tagatose -> ADP + D-tagatose-6-phosphate  (system)

13. Fructose-Bisphosphate Aldolase (HMR_8762), EC 4.1.2.13
   D-tagatose-6-phosphate <-> DHAP + glyceraldehyde  (system)